Valine, leucine and isoleucine degradation in Porphyromonas somerae DSM 23386
Subsystem of EMBL GEMs Porphyromonas somerae DSM 23386, a genome-scale metabolic model of Porphyromonas somerae DSM 23386. It holds 3 reactions.
The model file names no subsystems; reactions are grouped by the subsystem or pathway that their identifiers have in BiGG, VMH, KEGG or MetaCyc, so a group may be only a fragment of its pathway.

reaction | equation | compartment | EC | gene rule | PMID
ECOAH9ir: 2 Methylprop 2 enoyl CoA  2 Methylbut 2 enoyl CoA | H2O + Trans-2-Methylbut-2-enoyl-CoA ⇌ (S)-3-Hydroxy-2-methylbutyryl-CoA | cytosol | 4.2.1.17 | - | -
HACD9: 3 hydroxyacyl CoA dehydrogenase  2 Methylacetoacetyl CoA | NAD+ + (S)-3-Hydroxy-2-methylbutyryl-CoA ⇌ H+ + NADH + 2-Methyl-3-acetoacetyl-CoA | cytosol | 1.1.1.35 | - | -
MACCOAT: 2-Methylacetyl-CoA thiolase | CoA + 2-Methyl-3-acetoacetyl-CoA → Acetyl-CoA + Propanoyl-CoA | cytosol | 2.3.1.9 | - | -